AGORA2 Enterococcus faecalis T4: Starch and sucrose metabolism
Organism: Enterococcus faecalis T4
10 reactions and 10 genes.

1. 1,4-beta-D-Glucan glucohydrolase, EC 3.2.1.21
   cellobiose + Water => 2 D-glucose  (cytosol)
   Genes: WUA_RS09110 or WUA_RS10575 or WUA_RS07935 or WUA_RS09085

2. beta-glucosidase (methyl-alpha-D-glucoside), EC 3.2.1.21
   Water + alpha-Methyl-D-glucoside <=> D-glucose + methanol  (cytosol)
   Genes: WUA_RS09085 or WUA_RS10575 or WUA_RS07935 or WUA_RS09110

3. beta-glucosidase, EC 3.2.1.21
   Water + beta-Methylglucoside <=> D-glucose + methanol  (cytosol)
   Genes: WUA_RS09085 or WUA_RS10575 or WUA_RS09110 or WUA_RS07935

4. Maltose phosphorylase, EC 2.4.1.8
   Maltose + hydrogenphosphate <=> beta D-Glucose 1-phosphate + D-glucose  (cytosol)
   Genes: WUA_RS07610 and unknown gene

5. alpha,alpha-Trehalose:orthophosphate beta-D-glucosyltransferase, EC 2.4.1.64
   hydrogenphosphate + Trehalose <=> beta D-Glucose 1-phosphate + D-glucose  (cytosol)
   Genes: WUA_RS07610 and unknown gene

6. beta-fructofuranosidase, EC 3.2.1.26
   Water + Sucrose 6-phosphate => D-Fructose + D-Glucose 6-phosphate  (cytosol)

7. trehalose 6-phosphate:phosphate b-D-glucosyltransferase, EC 2.4.1.216
   hydrogenphosphate + alpha,alpha-Trehalose 6-phosphate <=> D-Glucose 1-phosphate + D-Glucose 6-phosphate  (cytosol)
   Genes: WUA_RS17160

8. Alpha-Glucosidase, EC 3.2.1.20
   Water + Maltose => 2 D-glucose  (cytosol)
   Genes: WUA_RS09640

9. maltose-6-phosphate hydrolase, EC 3.2.1.122
   Water + Maltose 6-phosphate => D-Glucose 6-phosphate + D-glucose  (cytosol)

10. maltose O-acetyltransferase, EC 2.3.1.79
   Acetyl-CoA + Maltose <=> Acetyl-maltose + Coenzyme A  (cytosol)
   Genes: WUA_RS04705 or WUA_RS16205 or WUA_RS08255

Genes: WUA_RS09110, WUA_RS10575, WUA_RS07935, WUA_RS09085, WUA_RS09640, WUA_RS04705, WUA_RS16205, WUA_RS08255, WUA_RS07610, WUA_RS17160